A KEGG organism pathway
Organism: Gluconobacter thailandicus (Prokaryotes > Bacteria > Alphaproteobacteria > Gluconobacter) (part 2 of 2)
The steps and any description are KEGG's general ones. This genome's genes are matched to them by orthology.

Reaction sequence 12:
5. New starting compound: D-Ribulose 5-phosphate => L-3,4-Dihydroxybutan-2-one 4-phosphate. D-Ribulose 5-phosphate <=> L-3,4-Dihydroxybutan-2-one 4-phosphate + Formate (R07281, EC 4.1.99.12). Catalysed by 3,4-dihydroxy 2-butanone 4-phosphate synthase / GTP cyclohydrolase II: ribB.
6. 5-Amino-6-(1-D-ribitylamino)uracil + L-3,4-Dihydroxybutan-2-one 4-phosphate => 6,7-Dimethyl-8-(D-ribityl)lumazine. 5-Amino-6-(1-D-ribitylamino)uracil + L-3,4-Dihydroxybutan-2-one 4-phosphate <=> 6,7-Dimethyl-8-(D-ribityl)lumazine + 2 H2O + Orthophosphate (R04457, EC 2.5.1.78). Catalysed by 6,7-dimethyl-8-ribityllumazine synthase: FXF46_05310.
7. 6,7-Dimethyl-8-(D-ribityl)lumazine => Riboflavin. 2 6,7-Dimethyl-8-(D-ribityl)lumazine <=> Riboflavin + 5-Amino-6-(1-D-ribitylamino)uracil (R00066, EC 2.5.1.9). Catalysed by riboflavin synthase: FXF46_05300.
8. Riboflavin => FMN. ATP + Riboflavin <=> ADP + FMN (R00549, EC 2.7.1.26). Catalysed by riboflavin kinase / FMN adenylyltransferase: FXF46_06570.
9. FMN => FAD. ATP + FMN <=> Diphosphate + FAD (R00161, EC 2.7.7.2). Catalysed by riboflavin kinase / FMN adenylyltransferase: FXF46_06570.

Reaction sequence 13 (genes listed for only part of it):
1. L-Glutamate => L-Glutamyl-tRNA(Glu). tRNA(Glu) + L-Glutamate + ATP <=> L-Glutamyl-tRNA(Glu) + Diphosphate + AMP (R05578, EC 6.1.1.17). Catalysed by glutamyl-tRNA synthetase: FXF46_06715, FXF46_09010.
2. L-Glutamyl-tRNA(Glu) => (S)-4-Amino-5-oxopentanoate. Reaction R04109. No gene is listed for this step.
3. (S)-4-Amino-5-oxopentanoate => 5-Aminolevulinate. Reaction R02272. No gene is listed for this step.
4. 5-Aminolevulinate => Porphobilinogen. 2 5-Aminolevulinate <=> Porphobilinogen + 2 H2O (R00036, EC 4.2.1.24). Catalysed by porphobilinogen synthase: hemB (FXF46_14080).
5. Porphobilinogen => Hydroxymethylbilane. 4 Porphobilinogen + H2O <=> Hydroxymethylbilane + 4 Ammonia (R00084, EC 2.5.1.61). Catalysed by hydroxymethylbilane synthase: hemC (FXF46_09945).
6. Hydroxymethylbilane => Uroporphyrinogen III. Hydroxymethylbilane <=> Uroporphyrinogen III + H2O (R03165, EC 4.2.1.75). Catalysed by uroporphyrinogen-III synthase: FXF46_09950.
7. Uroporphyrinogen III => Coproporphyrinogen III. Uroporphyrinogen III <=> Coproporphyrinogen III + 4 CO2 (R03197, EC 4.1.1.37). Catalysed by uroporphyrinogen decarboxylase: FXF46_05550.
8. Coproporphyrinogen III => Protoporphyrinogen IX. Coproporphyrinogen III + Oxygen <=> Protoporphyrinogen IX + 2 CO2 + 2 H2O (R03220, EC 1.3.3.3). Catalysed by coproporphyrinogen III oxidase: hemF (FXF46_10035).
9. Protoporphyrinogen IX => Protoporphyrin. Protoporphyrinogen IX + 3 Acceptor <=> Protoporphyrin + 3 Reduced acceptor (R12605, EC 1.3.99.-). Catalysed by protoporphyrinogen IX oxidase: hemJ (FXF46_05540).
10. Protoporphyrin => Heme. Protoporphyrin + Fe2+ <=> Heme + 2 H+ (R00310, EC 4.98.1.1). Catalysed by protoporphyrin/coproporphyrin ferrochelatase: FXF46_04770.

Reaction sequence 14:
1. L-Glutamine => Carbamoyl phosphate. 2 ATP + L-Glutamine + HCO3- + H2O <=> 2 ADP + Orthophosphate + L-Glutamate + Carbamoyl phosphate (R00575, EC 6.3.5.5). Catalysed by carbamoyl-phosphate synthase large subunit: carB (FXF46_01230); carbamoyl-phosphate synthase small subunit: carA (FXF46_01225).
2. Carbamoyl phosphate => N-Carbamoyl-L-aspartate. Carbamoyl phosphate + L-Aspartate <=> Orthophosphate + N-Carbamoyl-L-aspartate (R01397, EC 2.1.3.2). Catalysed by aspartate carbamoyltransferase catalytic subunit: FXF46_06710.
3. N-Carbamoyl-L-aspartate => (S)-Dihydroorotate. (S)-Dihydroorotate + H2O <=> N-Carbamoyl-L-aspartate (R01993, EC 3.5.2.3). Catalysed by dihydroorotase: FXF46_06705, FXF46_10375.
4. (S)-Dihydroorotate => Orotate. (S)-Dihydroorotate + Quinone <=> Orotate + Hydroquinone (R01868, EC 1.3.5.2). Catalysed by dihydroorotate dehydrogenase: FXF46_02020.
5. Orotate + 5-Phospho-alpha-D-ribose 1-diphosphate => Orotidine 5'-phosphate. Orotidine 5'-phosphate + Diphosphate <=> Orotate + 5-Phospho-alpha-D-ribose 1-diphosphate (R01870, EC 2.4.2.10). Catalysed by orotate phosphoribosyltransferase: FXF46_10530.
6. Orotidine 5'-phosphate => UMP. Orotidine 5'-phosphate <=> UMP + CO2 (R00965, EC 4.1.1.23). Catalysed by orotidine-5'-phosphate decarboxylase: pyrF (FXF46_13705).

Reaction sequence 15 (genes listed for only part of it):
1. Sulfur-carrier protein => Adenylyl-[sulfur-carrier protein]. Reaction R07459. No gene is listed for this step.
2. Adenylyl-[sulfur-carrier protein] => Thiocarboxy-[sulfur-carrier protein]. Reaction R07461. No gene is listed for this step.
3. New starting compound: Glycine => Iminoglycine. Glycine + Oxygen <=> Iminoglycine + Hydrogen peroxide (R07463, EC 1.4.3.19). Catalysed by glycine oxidase: thiO (FXF46_14970).
4. 1-Deoxy-D-xylulose 5-phosphate + Iminoglycine + Thiocarboxy-[sulfur-carrier protein] => 2-[(2R,5Z)-2-Carboxy-4-methylthiazol-5(2H)-ylidene]ethyl phosphate. 1-Deoxy-D-xylulose 5-phosphate + Iminoglycine + Thiocarboxy-[sulfur-carrier protein] <=> 2-[(2R,5Z)-2-Carboxy-4-methylthiazol-5(2H)-ylidene]ethyl phosphate + Sulfur-carrier protein + 2 H2O (R10247, EC 2.8.1.10). Catalysed by thiazole synthase: FXF46_14980.
5. 2-[(2R,5Z)-2-Carboxy-4-methylthiazol-5(2H)-ylidene]ethyl phosphate => 2-(2-Carboxy-4-methylthiazol-5-yl)ethyl phosphate. Reaction R09977. No gene is listed for this step.
6. New starting compound: Aminoimidazole ribotide => 4-Amino-2-methyl-5-(phosphooxymethyl)pyrimidine. Aminoimidazole ribotide + S-Adenosyl-L-methionine <=> 4-Amino-2-methyl-5-(phosphooxymethyl)pyrimidine + 5'-Deoxyadenosine + L-Methionine + Formate + CO (R03472, EC 4.1.99.17). Catalysed by phosphomethylpyrimidine synthase: thiC (FXF46_08560).
7. 4-Amino-2-methyl-5-(phosphooxymethyl)pyrimidine => 4-Amino-5-hydroxymethyl-2-methylpyrimidine diphosphate. ATP + 4-Amino-2-methyl-5-(phosphooxymethyl)pyrimidine <=> ADP + 4-Amino-5-hydroxymethyl-2-methylpyrimidine diphosphate (R04509, EC 2.7.4.7). Catalysed by hydroxymethylpyrimidine/phosphomethylpyrimidine kinase: thiD (FXF46_08825).
8. 4-Amino-5-hydroxymethyl-2-methylpyrimidine diphosphate + 2-(2-Carboxy-4-methylthiazol-5-yl)ethyl phosphate => Thiamin monophosphate. 4-Amino-5-hydroxymethyl-2-methylpyrimidine diphosphate + 2-(2-Carboxy-4-methylthiazol-5-yl)ethyl phosphate <=> Thiamin monophosphate + Diphosphate + CO2 (R10712, EC 2.5.1.3). Catalysed by thiamine-phosphate pyrophosphorylase: FXF46_00745, FXF46_14985.
9. Thiamin monophosphate => Thiamin diphosphate. ATP + Thiamin monophosphate <=> ADP + Thiamin diphosphate (R00617, EC 2.7.4.16). Catalysed by thiamine-monophosphate kinase: thiL (FXF46_14830).

Reaction sequence 16 (genes listed for only part of it):
1. Chorismate <=> 4-Hydroxybenzoate. Reaction R01302. No gene is listed for this step.
2. 4-Hydroxybenzoate + all-trans-Polyprenyl diphosphate => 4-Hydroxy-3-polyprenylbenzoate. all-trans-Polyprenyl diphosphate + 4-Hydroxybenzoate <=> 4-Hydroxy-3-polyprenylbenzoate + Diphosphate (R05000, EC 2.5.1.39). Catalysed by 4-hydroxybenzoate polyprenyltransferase: ubiA (FXF46_10420).
3. 4-Hydroxy-3-polyprenylbenzoate => 2-Polyprenylphenol. Reaction R04985. No gene is listed for this step.
4. 2-Polyprenylphenol => 2-Polyprenyl-6-hydroxyphenol. Reaction R08768. No gene is listed for this step.
5. 2-Polyprenyl-6-hydroxyphenol => 2-Polyprenyl-6-methoxyphenol. 2-Polyprenyl-6-hydroxyphenol + S-Adenosyl-L-methionine <=> 2-Polyprenyl-6-methoxyphenol + S-Adenosyl-L-homocysteine (R08769, EC 2.1.1.222). Catalysed by 2-polyprenyl-6-hydroxyphenyl methylase / 3-demethylubiquinone-9 3-methyltransferase: ubiG (FXF46_15130).
6. 2-Polyprenyl-6-methoxyphenol => 2-Methoxy-6-all-trans-polyprenyl-1,4-benzoquinol. 2-Polyprenyl-6-methoxyphenol + Oxygen <=> 2-Methoxy-6-all-trans-polyprenyl-1,4-benzoquinol + H2O (R12658, EC 1.14.13.-). Catalysed by 2-octaprenyl-6-methoxyphenol hydroxylase: FXF46_04060.
7. 2-Methoxy-6-all-trans-polyprenyl-1,4-benzoquinol => 5-Methoxy-2-methyl-3-(all-trans-polyprenyl)benzene-1,4-diol. S-Adenosyl-L-methionine + 2-Methoxy-6-all-trans-polyprenyl-1,4-benzoquinol <=> S-Adenosyl-L-homocysteine + 5-Methoxy-2-methyl-3-(all-trans-polyprenyl)benzene-1,4-diol (R09737, EC 2.1.1.201). Catalysed by demethylmenaquinone methyltransferase / 2-methoxy-6-polyprenyl-1,4-benzoquinol methylase: FXF46_14910.
8. 5-Methoxy-2-methyl-3-(all-trans-polyprenyl)benzene-1,4-diol => 3-Demethylubiquinol. Reaction R12067. No gene is listed for this step.
9. 3-Demethylubiquinol => Ubiquinol. S-Adenosyl-L-methionine + 3-Demethylubiquinol <=> S-Adenosyl-L-homocysteine + Ubiquinol (R12657, EC 2.1.1.64). Catalysed by 2-polyprenyl-6-hydroxyphenyl methylase / 3-demethylubiquinone-9 3-methyltransferase: ubiG.

Reaction sequence 17 (genes listed for only part of it):
1. D-Erythrose 4-phosphate <=> 4-Phospho-D-erythronate. Reaction R01825. No gene is listed for this step.
2. 4-Phospho-D-erythronate <=> 2-Oxo-3-hydroxy-4-phosphobutanoate. Reaction R04210. No gene is listed for this step.
3. 2-Oxo-3-hydroxy-4-phosphobutanoate <=> O-Phospho-4-hydroxy-L-threonine. O-Phospho-4-hydroxy-L-threonine + 2-Oxoglutarate <=> 2-Oxo-3-hydroxy-4-phosphobutanoate + L-Glutamate (R05085, EC 2.6.1.52). Catalysed by phosphoserine aminotransferase: FXF46_02895.
4. O-Phospho-4-hydroxy-L-threonine => 2-Amino-3-oxo-4-phosphonooxybutyrate. O-Phospho-4-hydroxy-L-threonine + NAD+ <=> 2-Amino-3-oxo-4-phosphonooxybutyrate + NADH + H+ (R05681, EC 1.1.1.262). Catalysed by 4-hydroxythreonine-4-phosphate dehydrogenase: pdxA (FXF46_13735).
5. 2-Amino-3-oxo-4-phosphonooxybutyrate => 3-Amino-2-oxopropyl phosphate. 2-Amino-3-oxo-4-phosphonooxybutyrate <=> 3-Amino-2-oxopropyl phosphate + CO2 (R07406, EC 1.1.1.262). Catalysed by 4-hydroxythreonine-4-phosphate dehydrogenase: pdxA.
6. 3-Amino-2-oxopropyl phosphate => Pyridoxine phosphate. 3-Amino-2-oxopropyl phosphate + 1-Deoxy-D-xylulose 5-phosphate <=> Pyridoxine phosphate + Orthophosphate + 2 H2O (R05838, EC 2.6.99.2). Catalysed by pyridoxine 5-phosphate synthase: FXF46_13740.
7. Pyridoxine phosphate => Pyridoxal phosphate. Pyridoxine phosphate + Oxygen <=> Hydrogen peroxide + Pyridoxal phosphate (R00278, EC 1.4.3.5). Catalysed by pyridoxamine 5'-phosphate oxidase: pdxH (FXF46_10480).

Reaction sequence 18 (genes listed for only part of it):
1. GTP => (8S)-3',8-Cyclo-7,8-dihydroguanosine 5'-triphosphate. GTP + S-Adenosyl-L-methionine + Reduced acceptor <=> (8S)-3',8-Cyclo-7,8-dihydroguanosine 5'-triphosphate + 5'-Deoxyadenosine + L-Methionine + Acceptor (R09394, EC 4.1.99.22). Catalysed by GTP 3',8-cyclase: moaA (FXF46_01885).
2. (8S)-3',8-Cyclo-7,8-dihydroguanosine 5'-triphosphate => Precursor Z. (8S)-3',8-Cyclo-7,8-dihydroguanosine 5'-triphosphate + H2O <=> Precursor Z + Diphosphate (R11372, EC 4.6.1.17). Catalysed by cyclic pyranopterin monophosphate synthase: moaC (FXF46_01880).
3. Precursor Z => Molybdopterin. Precursor Z + 2 Thiocarboxy-[sulfur-carrier protein] <=> Molybdopterin + 2 Sulfur-carrier protein (R09395, EC 2.8.1.12). Catalysed by molybdopterin synthase catalytic subunit: FXF46_01870.
4. Molybdopterin => Adenylated molybdopterin. Reaction R09726. No gene is listed for this step.
5. Adenylated molybdopterin => Molybdoenzyme molybdenum cofactor. Adenylated molybdopterin + Molybdate <=> Molybdoenzyme molybdenum cofactor + AMP + H2O (R09735, EC 2.10.1.1). Catalysed by molybdopterin molybdotransferase: FXF46_01890.

Reaction sequence 19 (genes listed for only part of it):
1. Tetrahydrofolate => 5,10-Methylenetetrahydrofolate. 5,10-Methylenetetrahydrofolate + Glycine + H2O <=> Tetrahydrofolate + L-Serine (R00945, EC 2.1.2.1). Catalysed by glycine hydroxymethyltransferase: FXF46_14090.
2. 5,10-Methylenetetrahydrofolate <=> 5,10-Methenyltetrahydrofolate. 5,10-Methylenetetrahydrofolate + NADP+ <=> 5,10-Methenyltetrahydrofolate + NADPH (R01220, EC 1.5.1.5). Catalysed by methylenetetrahydrofolate dehydrogenase (NADP+) / methenyltetrahydrofolate cyclohydrolase: folD (FXF46_04295), folD (FXF46_11670), FXF46_13380, FXF46_13395.
3. 5,10-Methenyltetrahydrofolate <=> 10-Formyltetrahydrofolate. 5,10-Methenyltetrahydrofolate + H2O <=> 10-Formyltetrahydrofolate + H+ (R01655, EC 3.5.4.9). Catalysed by methylenetetrahydrofolate dehydrogenase (NADP+) / methenyltetrahydrofolate cyclohydrolase: folD, FXF46_13380, FXF46_13395.
4. 10-Formyltetrahydrofolate => Tetrahydrofolate. Reaction R00943. No gene is listed for this step.

Further reactions:
Demethylmenaquinol => Menaquinol. Demethylmenaquinol + S-Adenosyl-L-methionine <=> Menaquinol + S-Adenosyl-L-homocysteine (R09736, EC 2.1.1.163). Catalysed by demethylmenaquinone methyltransferase / 2-methoxy-6-polyprenyl-1,4-benzoquinol methylase: FXF46_14910.
Coproporphyrin III => Fe-coproporphyrin III. Fe-coproporphyrin III + 2 H+ <=> Coproporphyrin III + Fe2+ (R11329, EC 4.99.1.9). Catalysed by protoporphyrin/coproporphyrin ferrochelatase: FXF46_04770.
Glycine => 5-Aminolevulinate. Succinyl-CoA + Glycine <=> 5-Aminolevulinate + CoA + CO2 (R00830, EC 2.3.1.37). Catalysed by 5-aminolevulinate synthase: hemA (FXF46_08540).
Sirohydrochlorin => Siroheme. Siroheme + 2 H+ <=> Fe2+ + Sirohydrochlorin (R02864, EC 4.99.1.4). Catalysed by uroporphyrin-III C-methyltransferase / precorrin-2 dehydrogenase / sirohydrochlorin ferrochelatase: cobA.
7,8-Dihydroneopterin => 6-(Hydroxymethyl)-7,8-dihydropterin. 7,8-Dihydroneopterin <=> Glycolaldehyde + 6-(Hydroxymethyl)-7,8-dihydropterin (R03504, EC 4.1.2.25). Catalysed by dihydroneopterin aldolase / 2-amino-4-hydroxy-6-hydroxymethyldihydropteridine diphosphokinase: folK (FXF46_08070).
6-(Hydroxymethyl)-7,8-dihydropterin => Dihydropteroate. 6-(Hydroxymethyl)-7,8-dihydropterin + 4-Aminobenzoate <=> Dihydropteroate + H2O (R03066, EC 2.5.1.15). Catalysed by dihydropteroate synthase: folP (FXF46_08065).
6-Hydroxymethyl-7,8-dihydropterin diphosphate => Dihydropteroate. 6-Hydroxymethyl-7,8-dihydropterin diphosphate + 4-Aminobenzoate <=> Diphosphate + Dihydropteroate (R03067, EC 2.5.1.15). Catalysed by dihydropteroate synthase: folP.
Dihydropteroate => Dihydrofolate. ATP + Dihydropteroate + L-Glutamate <=> ADP + Orthophosphate + Dihydrofolate (R02237, EC 6.3.2.12, 6.3.2.17). Catalysed by dihydrofolate synthase / folylpolyglutamate synthase: FXF46_06355.
D-Glucose 1-phosphate => UDP-glucose. UTP + D-Glucose 1-phosphate <=> Diphosphate + UDP-glucose (R00289, EC 2.7.7.9). Catalysed by UTP--glucose-1-phosphate uridylyltransferase: galU (FXF46_15165).
UDP-glucose => UDP-glucuronate. UDP-glucose + H2O + 2 NAD+ <=> UDP-glucuronate + 2 NADH + 2 H+ (R00286, EC 1.1.1.22). Catalysed by UDPglucose 6-dehydrogenase: FXF46_05005.
L-Gulonate => L-Gulono-1,4-lactone. L-Gulono-1,4-lactone + H2O <=> L-Gulonate (R02933, EC 3.1.1.17). Catalysed by gluconolactonase: FXF46_03575.
L-Valine <=> 3-Methyl-2-oxobutanoic acid. L-Valine + 2-Oxoglutarate <=> 3-Methyl-2-oxobutanoic acid + L-Glutamate (R01214, EC 2.6.1.42). Catalysed by branched-chain amino acid aminotransferase: FXF46_01915.
3-Aminopropanal => beta-Alanine. 3-Aminopropanal + NAD+ + H2O <=> beta-Alanine + NADH + H+ (R00904, EC 1.2.1.3). Catalysed by aldehyde dehydrogenase (NAD+): FXF46_02350.
8-Amino-7-(carboxyamino)nonanoate => Dethiobiotin. 8-Amino-7-(carboxyamino)nonanoate + ATP <=> Dethiobiotin + ADP + Orthophosphate (R12934, EC 6.3.3.3). Catalysed by dethiobiotin synthetase: bioD.
Heme => Heme O. Heme + H2O + trans,trans-Farnesyl diphosphate <=> Heme O + Diphosphate (R07411, EC 2.5.1.141). Catalysed by heme o synthase: FXF46_09850.
GTP => 7,8-Dihydroneopterin 3'-triphosphate. GTP + H2O <=> 7,8-Dihydroneopterin 3'-triphosphate + Formate (R00424, EC 3.5.4.16). Catalysed by GTP cyclohydrolase IA: folE (FXF46_08075).
7,8-Dihydroneopterin 3'-triphosphate => 6-Pyruvoyltetrahydropterin. 7,8-Dihydroneopterin 3'-triphosphate <=> 6-Pyruvoyltetrahydropterin + Triphosphate (R04286, EC 4.2.3.12). Catalysed by 6-pyruvoyltetrahydropterin/6-carboxytetrahydropterin synthase: FXF46_08080.
4-Methyl-5-(2-phosphooxyethyl)thiazole + 4-Amino-5-hydroxymethyl-2-methylpyrimidine diphosphate => Thiamin monophosphate. 4-Amino-5-hydroxymethyl-2-methylpyrimidine diphosphate + 4-Methyl-5-(2-phosphooxyethyl)thiazole <=> Diphosphate + Thiamin monophosphate (R03223, EC 2.5.1.3). Catalysed by thiamine-phosphate pyrophosphorylase: FXF46_00745, FXF46_14985.
NAD+ => NADP+. ATP + NAD+ <=> ADP + NADP+ (R00104, EC 2.7.1.23). Catalysed by NAD+ kinase: FXF46_01715.
Tetrahydrofolate <=> THF-L-glutamate. ATP + Tetrahydrofolate + L-Glutamate <=> ADP + Orthophosphate + THF-L-glutamate (R00942, EC 6.3.2.17). Catalysed by dihydrofolate synthase / folylpolyglutamate synthase: FXF46_06355.
UDP-glucuronate <=> UDP-D-galacturonate (R01385, EC 5.1.3.6). Catalysed by UDP-glucuronate 4-epimerase: FXF46_06245.
4-Amino-5-hydroxymethyl-2-methylpyrimidine => 4-Amino-2-methyl-5-(phosphooxymethyl)pyrimidine. ATP + 4-Amino-5-hydroxymethyl-2-methylpyrimidine <=> ADP + 4-Amino-2-methyl-5-(phosphooxymethyl)pyrimidine (R03471, EC 2.7.1.49). Catalysed by hydroxymethylpyrimidine/phosphomethylpyrimidine kinase: thiD.
Enzyme N6-(dihydrolipoyl)lysine <=> Enzyme N6-(lipoyl)lysine. Enzyme N6-(dihydrolipoyl)lysine + NAD+ <=> Enzyme N6-(lipoyl)lysine + NADH + H+ (R07618, EC 1.8.1.4). Catalysed by dihydrolipoyl dehydrogenase: lpdA (FXF46_13995).
L-Methionine => S-Adenosyl-L-methionine. Orthophosphate + Diphosphate + S-Adenosyl-L-methionine <=> ATP + L-Methionine + H2O (R00177, EC 2.5.1.6). Catalysed by S-adenosylmethionine synthetase: FXF46_04710.
Nicotinamide => Nicotinate. Nicotinamide + H2O <=> Nicotinate + Ammonia (R01268, EC 3.5.1.19). Catalysed by nicotinamidase/pyrazinamidase: FXF46_00250.
Nicotinate => Nicotinate D-ribonucleotide. Nicotinate D-ribonucleotide + Diphosphate + ADP + Orthophosphate <=> Nicotinate + 5-Phospho-alpha-D-ribose 1-diphosphate + ATP + H2O + H+ (R01724, EC 6.3.4.21). Catalysed by nicotinate phosphoribosyltransferase: FXF46_09770.
Cob(I)alamin => Cobamide coenzyme. ATP + Cob(I)alamin <=> Triphosphate + Cobamide coenzyme (R01492, EC 2.5.1.17). Catalysed by cob(I)alamin adenosyltransferase: FXF46_00325; cob(I)alamin adenosyltransferase: cobO.
L-Cysteine => [Enzyme]-S-sulfanylcysteine. [Enzyme]-cysteine + L-Cysteine <=> [Enzyme]-S-sulfanylcysteine + L-Alanine (R07460, EC 2.8.1.7). Catalysed by cysteine desulfurase: FXF46_03615, FXF46_03620.
Reduced FMN => Dimethylbenzimidazole. Reduced FMN + Oxygen <=> Dimethylbenzimidazole + D-Erythrose 4-phosphate + H2O (R09083, EC 1.13.11.79). Catalysed by 5,6-dimethylbenzimidazole synthase: bluB (FXF46_12940).
THF-polyglutamate <=> THF-polyglutamate. ATP + THF-polyglutamate(n) + L-Glutamate <=> ADP + Orthophosphate + THF-polyglutamate(n+1) (R04241, EC 6.3.2.17). Catalysed by dihydrofolate synthase / folylpolyglutamate synthase: FXF46_06355.

The pathway described above: Biosynthesis of cofactors - Gluconobacter thailandicus
KEGG pathway gti01240

Modules complete in this genome:
Adenine ribonucleotide biosynthesis, IMP => ADP,ATP (M00049)
Pyrimidine ribonucleotide biosynthesis, UMP => UDP/UTP,CDP/CTP (M00052)
NAD biosynthesis, aspartate => quinolinate => NAD (M00115)
Glutathione biosynthesis, glutamate => glutathione (M00118)
Coenzyme A biosynthesis, pantothenate => CoA (M00120)
Cobalamin biosynthesis, cobyrinate a,c-diamide => cobalamin (M00122)
Biotin biosynthesis, pimeloyl-ACP/CoA => biotin (M00123)
Pimeloyl-ACP biosynthesis, BioC-BioH pathway, malonyl-ACP => pimeloyl-ACP (M00572)
Lipoic acid biosynthesis, plants and bacteria, octanoyl-ACP => dihydrolipoyl-E2/H (M00881)
